AGORA2 Staphylococcus aureus subsp aureus 118: Phenylalanine metabolism
Organism: Staphylococcus aureus subsp aureus 118
11 reactions and 11 genes.

- D-Erythrose 4-phosphate + H2O + Phosphoenolpyruvate => 2-Dehydro-3-deoxy-D-arabino-heptonate 7-phosphate + phosphate in the cytosol. 3-deoxy-D-arabino-heptulosonate 7-phosphate synthetase (EC 4.1.2.15), encoded by unknown genes and OOI_RS0110675.
- 2-Dehydro-3-deoxy-D-arabino-heptonate 7-phosphate => 3-Dehydroquinate + phosphate in the cytosol. 3-dehydroquinate synthase (EC 4.2.3.4), encoded by OOI_RS0112815.
- 3-Dehydroquinate => 3-Dehydroshikimate + H2O in the cytosol. 3-dehydroquinate dehydratase, irreversible (EC 4.2.1.10), encoded by OOI_RS0109795.
- 3-Dehydroshikimate + H+ + NADPH <=> NADP+ + Shikimate in the cytosol. shikimate dehydrogenase (EC 1.1.1.25), encoded by OOI_RS0107160.
- ATP + Shikimate => ADP + H+ + Shikimate 5-phosphate in the cytosol. shikimate kinase (EC 2.7.1.71), encoded by 1144271.3.1388_1.peg.
- Phosphoenolpyruvate + Shikimate 5-phosphate <=> 5-O-(1-Carboxyvinyl)-3-phosphoshikimate + phosphate in the cytosol. 3-phosphoshikimate 1-carboxyvinyltransferase (EC 2.5.1.19), encoded by 1144271.3.2328.peg.
- 5-O-(1-Carboxyvinyl)-3-phosphoshikimate => chorismate + phosphate in the cytosol. chorismate synthase (EC 4.2.3.5), encoded by 1144271.3.2326.peg.
- chorismate => Prephenate in the cytosol. chorismate mutase (EC 5.4.99.5), encoded by 1144271.3.1955_10.peg.
- L-Arogenate + Oxaloacetate <=> L-aspartate + Prephenate in the cytosol. L-arogenate:2-oxoglutarate aminotransferase (EC 2.6.1.57), encoded by 1144271.3.2022_17.peg or 1144271.3.739_21.peg.
- H+ + Prephenate => CO2 + H2O + keto-phenylpyruvate in the cytosol. prephenate dehydratase (EC 4.2.1.51), encoded by 1144271.3.1926_13.peg.
- 2-Oxoglutarate + L-phenylalanine <=> L-glutamate + keto-phenylpyruvate in the cytosol. Phenylalanine Transaminase (EC 2.6.1.1, 2.6.1.42, 2.6.1.5, 2.6.1.57, 2.6.1.58, 2.6.1.9), encoded by 1144271.3.2022_17.peg or 1144271.3.739_21.peg.

Genes: 1144271.3.1955_10.peg, 1144271.3.2326.peg, OOI_RS0110675, OOI_RS0112815, OOI_RS0109795, 1144271.3.2022_17.peg, 1144271.3.739_21.peg, 1144271.3.1926_13.peg, 1144271.3.2328.peg, OOI_RS0107160, 1144271.3.1388_1.peg